Cardiolipin Biosynthesis CL(i-14:0/a-13:0/a-13:0/i-14:0) (SMP0060856, PW061806)

Organism: Homo sapiens
Category: Disease

Summary
Cardiolipin (CL) is an important component of the inner mitochondrial membrane where it constitutes about 20% of the total lipid composition. It is essential for the optimal function of numerous enzymes that are involved in mitochondrial energy metabolism. (Wikipedia) Cardiolipin biosynthesis occurs mainly in the mitochondria, but there also exists an alternative synthesis route for CDP-diacylglycerol that takes place in the endoplasmic reticulum. This second route may supplement this pathway. All membrane-localized enzymes are coloured dark green in the image. First, dihydroxyacetone phosphate (or glycerone phosphate) from glycolysis is used by the cytosolic enzyme glycerol-3-phosphate dehydrogenase [NAD(+)] to synthesize sn-glycerol 3-phosphate. Second, the mitochondrial outer membrane enzyme glycerol-3-phosphate acyltransferase esterifies an acyl-group to the sn-1 position of sn-glycerol 3-phosphate to form 1-acyl-sn-glycerol 3-phosphate (lysophosphatidic acid or LPA). Third, the enzyme 1-acyl-sn-glycerol-3-phosphate acyltransferase converts LPA into phosphatidic acid (PA or 1,2-diacyl-sn-glycerol 3-phosphate) by esterifying an acyl-group to the sn-2 position of the glycerol backbone. PA is then transferred to the inner mitochondrial membrane to continue cardiolipin synthesis. Fourth, magnesium-dependent phosphatidate cytidylyltransferase catalyzes the conversion of PA into CDP-diacylglycerol. Fifth, CDP-diacylglycerol--glycerol-3-phosphate 3-phosphatidyltransferase synthesizes phosphatidylglycerophosphate (PGP). Sixth, phosphatidylglycerophosphatase and protein-tyrosine phosphatase dephosphorylates PGP to form phosphatidylglycerol (PG). Last, cardiolipin synthase catalyzes the synthesis of cardiolipin by transferring a phosphatidyl group from a second CDP-diacylglycerol to PG. It requires a divalent metal cation cofactor. Newly synthesized cardiolipins undergo remodeling, a process carried out by the enzyme tafazzin. A mutated tafazzin gene disrupts this post-synthetic remodeling and causes Barth syndrome (BTHS), an X-linked human disease (PMID: 16973164). BTHS patients seem to lack acyl specificity and consequently, many potential cardiolipin species can exist (PMID: 16226238).

Reactions
1. NADH + Dihydroxyacetone phosphate + Hydrogen Ion => NAD + Glycerol 3-phosphate; catalyst: Glycerol-3-phosphate dehydrogenase [NAD(+)], cytoplasmic (GPD1)
2. Isotetradecanoyl-CoA + Glycerol 3-phosphate => Coenzyme A + LPA(i-14:0/0:0); catalyst: Glycerol-3-phosphate acyltransferase 1, mitochondrial (GPAM)
3. LPA(i-14:0/0:0) + Anteisotridecanoyl-CoA => Coenzyme A + PA(i-14:0/a-13:0); catalyst: 1-acyl-sn-glycerol-3-phosphate acyltransferase epsilon (AGPAT5)
4. Cytidine triphosphate + PA(i-14:0/a-13:0) => CDP-DG(i-14:0/a-13:0) + Pyrophosphate; catalyst: Phosphatidate cytidylyltransferase 2 (CDS2); EC 2.7.7.41
5. CDP-DG(i-14:0/a-13:0) + Glycerol 3-phosphate => Cytidine monophosphate + PGP(i-14:0/a-13:0); catalyst: CDP-diacylglycerol--glycerol-3-phosphate 3-phosphatidyltransferase, mitochondrial (PGS1); EC 2.7.8.5
6. Water + PGP(i-14:0/a-13:0) => PG(i-14:0/a-13:0) + Phosphate; catalyst: Phosphatidylglycerophosphatase and protein-tyrosine phosphatase 1 (PTPMT1)
7. PG(i-14:0/a-13:0) + CDP-DG(a-13:0/i-14:0) => Cytidine monophosphate + CL(i-14:0/a-13:0/a-13:0/i-14:0); catalyst: Cardiolipin synthase (CRLS1)

Linked pathways
Glycolysis via Dihydroxyacetone phosphate

Proteins
Phosphatidate cytidylyltransferase 2 (CDS2, O95674); Cardiolipin synthase (CRLS1, Q9UJA2); CDP-diacylglycerol--glycerol-3-phosphate 3-phosphatidyltransferase, mitochondrial (PGS1, Q32NB8); Glycerol-3-phosphate acyltransferase 1, mitochondrial (GPAM, Q9HCL2); Glycerol-3-phosphate dehydrogenase [NAD(+)], cytoplasmic (GPD1, P21695); Phosphatidylglycerophosphatase and protein-tyrosine phosphatase 1 (PTPMT1, Q8WUK0); 1-acyl-sn-glycerol-3-phosphate acyltransferase epsilon (AGPAT5, Q9NUQ2)

Metabolites
Anteisotridecanoyl-CoA; CDP-DG(a-13:0/i-14:0); CDP-DG(i-14:0/a-13:0); CL(i-14:0/a-13:0/a-13:0/i-14:0); Coenzyme A; Cytidine monophosphate; Cytidine triphosphate; Dihydroxyacetone phosphate; Glycerol 3-phosphate; Hydrogen Ion; Isotetradecanoyl-CoA; LPA(i-14:0/0:0); NAD; NADH; PA(i-14:0/a-13:0); PG(i-14:0/a-13:0); PGP(i-14:0/a-13:0); Phosphate; Pyrophosphate; Water

References
PMID 16678169, PMID 21173190, PMID 22409430, PMID 18238778, PMID 16460752, PMID 24549054, PMID 7772607, PMID 14702039, PMID 17974005